One subsystem of reference_database_800 (csiro/PLUM), a genome-scale metabolic model of Pseudomonas aeruginosa PAO1: 7 reactions and 1 gene.
The model file names no subsystems; reactions are grouped by the subsystem or pathway that their identifiers have in BiGG, VMH, KEGG or MetaCyc, so a group may be only a fragment of its pathway.

1. 2-Methylprop-2-enoyl-CoA (2-Methylbut-2-enoyl-CoA)
   trans-2-Methylbut-2-enoyl-CoA + H2O <-> (S)-3-Hydroxy-2-methylbutyryl-CoA  (cytosol)
   Genes: PA0744

2. Long-Chain-Fatty-Acid Coenzyme A Ligase
   11-cis-eicosenoate + ATP C10H12N5O13P3 + CoA -> 11-cis-eicosenoyl-CoA + AMP C10H12N5O7P + Diphosphate  (endoplasmic reticulum)

3. RE3242
   3-oxo-cis-9-octadecenoyl-CoA + H+ + NADPH -> 3(S)-hydroxy-cis-9-octadecenoyl-CoA + NADP+  (cytosol)

4. Long-Chain-Fatty-Acid Coenzyme A Ligase
   10Z-Heptadecenoic Acid + ATP + CoA -> 10Z-Heptadecenoyl Coenzyme A + AMP + Diphosphate  (cytosol)

5. Long-Chain-Fatty-Acid Coenzyme A Ligase
   17Z-Hexacosenoic Acid + ATP C10H12N5O13P3 + CoA -> 17Z-Hexacosenoyl Coenzyme A + AMP C10H12N5O7P + Diphosphate  (endoplasmic reticulum)

6. RE0565, EC 2.3.1.199
   H+ + Malonyl CoA C24H33N7O19P3S + Stearoyl-CoA (n-C18:0CoA) -> 3-oxoicosanoyl-CoA(4-) + CO2 + CoA  (cytosol)

7. Fatty acid biosynthesis (n-C18:1)
   Palmitoyl-ACP (n-C16:0ACP) + 2 H+ + Malonyl-[acyl-carrier protein] + NADPH -> Cis-octadec-11-enoyl-[acyl-carrier protein] (n-C18:1) + acyl carrier protein + CO2 + H2O + NADP+  (cytosol)

Subsystem: Fatty acid synthesis